# Cardiolipin Biosynthesis CL(11:0/15:0/a-17:0/i-18:0) (PW186193)

Organism: Homo sapiens
Category: Metabolic

## Description
Cardiolipin (CL) is an important component of the inner mitochondrial membrane where it constitutes about 20% of the total lipid composition. It is essential for the optimal function of numerous enzymes that are involved in mitochondrial energy metabolism (Wikipedia). Cardiolipin biosynthesis occurs mainly in the mitochondria, but there also exists an alternative synthesis route for CDP-diacylglycerol that takes place in the endoplasmic reticulum. This second route may supplement this pathway. All membrane-localized enzymes are coloured dark green in the image. First, dihydroxyacetone phosphate (or glycerone phosphate) from glycolysis is used by the cytosolic enzyme glycerol-3-phosphate dehydrogenase [NAD(+)] to synthesize sn-glycerol 3-phosphate. Second, the mitochondrial outer membrane enzyme glycerol-3-phosphate acyltransferase esterifies an acyl-group to the sn-1 position of sn-glycerol 3-phosphate to form 1-acyl-sn-glycerol 3-phosphate (lysophosphatidic acid or LPA). Third, the enzyme 1-acyl-sn-glycerol-3-phosphate acyltransferase converts LPA into phosphatidic acid (PA or 1,2-diacyl-sn-glycerol 3-phosphate) by esterifying an acyl-group to the sn-2 position of the glycerol backbone. PA is then transferred to the inner mitochondrial membrane to continue cardiolipin synthesis. Fourth, magnesium-dependent phosphatidate cytidylyltransferase catalyzes the conversion of PA into CDP-diacylglycerol. Fifth, CDP-diacylglycerol--glycerol-3-phosphate 3-phosphatidyltransferase synthesizes phosphatidylglycerophosphate (PGP). Sixth, phosphatidylglycerophosphatase and protein-tyrosine phosphatase dephosphorylates PGP to form phosphatidylglycerol (PG). Last, cardiolipin synthase catalyzes the synthesis of cardiolipin by transferring a phosphatidyl group from a second CDP-diacylglycerol to PG. It requires a divalent metal cation cofactor.

## Proteins
Glycerol-3-phosphate dehydrogenase [NAD(+)], cytoplasmic (GPD1, P21695); 1-Acyl-sn-glycerol-3-phosphate acyltransferase epsilon (AGPAT5, Q9NUQ2); Phosphatidate cytidylyltransferase 2 (CDS2, O95674); CDP-diacylglycerol--glycerol-3-phosphate 3-phosphatidyltransferase, mitochondrial (PGS1, Q32NB8); Phosphatidylglycerophosphatase and protein-tyrosine phosphatase 1 (PTPMT1, Q8WUK0); Cardiolipin synthase (CRLS1, Q9UJA2); Glycerol-3-phosphate acyltransferase

## Genes in the diagram
GPAM

## Metabolites
CDP-DG(a-17:0/i-18:0); Coenzyme A; Cytidine monophosphate; Cytidine triphosphate; Dihydroxyacetone phosphate; Glycerol 3-phosphate; Hydrogen Ion; NAD; NADH; Pentadecanoyl-CoA; PG(16:0/16:0); Phosphate; Pyrophosphate; Undecanoyl-CoA; Water

## Reactions among these elements
1. Dihydroxyacetone phosphate + NADH => Glycerol 3-phosphate + NAD; catalyst: Glycerol-3-phosphate dehydrogenase [NAD(+)], cytoplasmic (GPD1)

## References
PMID 16678169, PMID 21173190, PMID 22409430, PMID 18238778, PMID 16460752